One subsystem of EMBL GEMs Marvinbryantia formatexigens DSM 14469, a genome-scale metabolic model of Marvinbryantia formatexigens DSM 14469: 12 reactions and 11 genes.
The model file names no subsystems; reactions are grouped by the subsystem or pathway that their identifiers have in BiGG, VMH, KEGG or MetaCyc, so a group may be only a fragment of its pathway.

1. Alkaline phosphatase  Dihydroneopterin, EC 3.1.3.1
   2-Amino-4-hydroxy-6-(erythro-1,2,3-trihydroxypropyl)dihydropteridine triphosphate + 3 H2O => Dihydroneopterin + 2 H+ + 3 Phosphate  (cytosol)
   Genes: WP_006863138.1

2. Formate-tetrahydrofolate ligase, EC 6.3.4.3
   ATP + Formate + 5,6,7,8-Tetrahydrofolate => 10-Formyltetrahydrofolate + ADP + Phosphate  (cytosol)
   Genes: WP_040783516.1

3. Methenyltetrahydrofolate cyclohydrolase, EC 3.5.4.9
   H2O + 5,10-Methenyltetrahydrofolate <=> 10-Formyltetrahydrofolate + H+  (cytosol)
   Genes: WP_006861144.1 or WP_006861145.1

4. Glycolaldehyde dehydrogenase, EC 1.2.1.21
   Glycolaldehyde + H2O + NAD+ => Glycolate + 2 H+ + NADH  (cytosol)
   Genes: WP_006861193.1

5. 2-amino-4-hydroxy-6-hydroxymethyldihydropteridine diphosphokinase
   ATP + 2 Amino 4 hydroxy 6 hydroxymethyl 7 8 dihydropteridine => AMP + H+ + 2 Amino 4 hydroxy 6 hydroxymethyl 7 8 dihydropteridine diphosphate  (cytosol)
   Genes: WP_006864234.1

6. Dihydropteroate synthase, EC 2.5.1.15
   4-Aminobenzoate + 2 Amino 4 hydroxy 6 hydroxymethyl 7 8 dihydropteridine diphosphate => Dihydropteroate + Diphosphate  (cytosol)
   Genes: WP_006864233.1

7. Methylenetetrahydrofolate dehydrogenase (NADP), EC 1.5.1.5
   5,10-Methylenetetrahydrofolate + NADP+ <=> 5,10-Methenyltetrahydrofolate + NADPH  (cytosol)
   Genes: WP_006861144.1

8. Tetrahydrofolate aminomethyltransferase, EC 2.1.2.10
   H2O + 5,10-Methenyltetrahydrofolate => 5-Formyltetrahydrofolate + H+  (cytosol)
   Genes: WP_040785179.1

9. 5 formethyltetrahydrofolate cyclo ligase, EC 6.3.3.2
   5-Formyltetrahydrofolate + ATP => ADP + 5,10-Methenyltetrahydrofolate + Phosphate  (cytosol)
   Genes: WP_006861070.1

10. 5 10 methylenetetrahydrofolatereductase  NADPH, EC 1.5.1.20
   2 H+ + 5,10-Methylenetetrahydrofolate + NADPH => 5-Methyltetrahydrofolate + NADP+  (cytosol)
   Genes: WP_006859987.1

11. Dihydrofolate reductase
   7,8-Dihydrofolate + NADP+ <=> NADPH + Folate  (cytosol)
   Genes: WP_006861834.1

12. Folate reductase, EC 1.5.1.3
   NADPH + Folate => 7,8-Dihydrofolate + NADP+  (cytosol)
   Genes: WP_006861834.1

Subsystem: Folate Metabolism